iRJ1321_auto (pwendering/respiration_modelling): Modeling: Transport
Organism: an organism or community that the file does not name
26 reactions and 11 genes.

1. na+-exporting atpase; potassium sodium efflux p-type atpase (Tr_1Natc_c)
   Sodium cation [extracellular] <-> Sodium cation [cytoplasm]

2. acetate Transport (Tr_Act_c)
   Acetate [extracellular] <-> Acetate [cytoplasm]

3. choline Transport (Tr_Cht_c)
   Choline [extracellular] <-> Choline [cytoplasm]
   Genes: Naga_100842g2

4. citrate Transport (Tr_Citt_c)
   Proton [extracellular] + Citrate [extracellular] <-> Proton [cytoplasm] + Citrate [cytoplasm]
   Genes: Naga_100001g193

5. co2 Transport (Tr_CO2t_c)
   Carbon dioxide [extracellular] <-> Carbon dioxide [cytoplasm]
   Genes: Naga_100127g7

6. cobalt2+ Transport (Tr_Cobaltt_c)
   Cobalt [extracellular] <-> Cobalt [cytoplasm]
   Genes: (Naga_100127g6) or (Naga_101317g1)

7. co Transport (Tr_Cot_c)
   Carbon monoxide [extracellular] <-> Carbon monoxide [cytoplasm]

8. cpd-725 Transport, mitochondria (Tr_CPD725t_m)
   (9Z,11E,15Z)-(13S)-Hydroperoxyoctadeca-9,11,15-trienoate [cytoplasm] <-> (9Z,11E,15Z)-(13S)-Hydroperoxyoctadeca-9,11,15-trienoate [mitochondrion]

9. ethanol Transport (Tr_ETOHt_c)
   Ethanol [extracellular] <-> Ethanol [cytoplasm]

10. iron (II) transport via diffusion (extracellular to periplasm) (Tr_FE2tex)
   Fe2+ [extracellular] <-> Fe2+ [cytoplasm]

11. fumarate Transport (Tr_Fumt_c)
   Fumarate [cytoplasm] <-> Fumarate [extracellular]
   Genes: Naga_100025g13

12. glucose Transport (Tr_Glct_c)
   beta-D-Glucose [extracellular] <-> beta-D-Glucose [cytoplasm]

13. glucose Transport (Tr_Glct_h)
   beta-D-Glucose [cytoplasm] <-> beta-D-Glucose [chloroplast]

14. sn-glycerol-3-phosphate (Tr_Glyl3pt_c)
   sn-Glycerol 3-phosphate [extracellular] <-> sn-Glycerol 3-phosphate [cytoplasm]
   Genes: Naga_100033g12

15. hco3 Transport (Tr_HCO3t_c)
   Bicarbonate [extracellular] <-> Bicarbonate [cytoplasm]

16. d-lactate Transport (Tr_lact_c)
   D-Lactate [extracellular] <-> D-Lactate [cytoplasm]

17. mg2+ Transport (Tr_Mg2t_c)
   Magnesium cation [extracellular] <-> Magnesium cation [cytoplasm]
   Genes: (Naga_100127g6) or (Naga_100127g7) or (Naga_101317g1)

18. ammonium Transport (Tr_NH4t_c)
   Ammonium [extracellular] <-> Ammonium [cytoplasm]
   Genes: (Naga_102173g1) or (Naga_100099g15)

19. nitrite Transport (Tr_NO2t_c)
   Nitrite [extracellular] <-> Nitrite [cytoplasm]

20. nitrate Transport (Tr_NO3t_c)
   Nitrate [extracellular] <-> Nitrate [cytoplasm]

21. o2 Transport (Tr_O2t_c)
   Oxygen [extracellular] <-> Oxygen [cytoplasm]

22. Photon Transport (Tr_PhotonVist_c)
   photon [extracellular] <-> photon [cytoplasm]

23. phosphate-transporting ATPase (Tr_Pit_c), EC 3.6.3.27
   Water [cytoplasm] + Adenosine 5-triphosphate [cytoplasm] + Orthophosphate [extracellular] -> Proton [cytoplasm] + Adenosine 5-diphosphate [cytoplasm] + 2 Orthophosphate [cytoplasm]
   Genes: Naga_100080g16

24. sulfate Transport (Tr_SO4t_c), EC 3.6.3.25
   Water [cytoplasm] + Adenosine 5-triphosphate [cytoplasm] + Sulfate [extracellular] -> Proton [cytoplasm] + Adenosine 5-diphosphate [cytoplasm] + Orthophosphate [cytoplasm] + Sulfate [cytoplasm]
   Genes: Naga_102378g1

25. succinate Transport (Tr_Succt_c)
   Succinate [cytoplasm] <-> Succinate [extracellular]
   Genes: Naga_100025g13

26. urea Transport (Tr_Ureat_c)
   Urea [extracellular] <-> Urea [cytoplasm]

Genes: Naga_100842g2, Naga_100001g193, Naga_100127g7, Naga_100127g6, Naga_101317g1, Naga_100025g13, Naga_100033g12, Naga_102173g1, Naga_100099g15, Naga_100080g16, Naga_102378g1